Model Exported from COBRA Toolbox (emilpaulitz/PCM): Nitrogen metabolism
Organism: an organism or community that the file does not name
15 reactions and 6 genes.

1. L-glutamate:ferredoxin oxidoreductase (transaminating) (R00021_EXP_1), EC 1.4.7.1
   alpha-Ketoglutarate, 2-Oxoglutarate + Glutamine + 2 H+, proton + 2 Reduced ferredoxin => 2 Glutamate + 2 Oxidized ferredoxin  (chloroplast)
   Genes: ATTul_0_2G40030

2. L-glutamate:NAD+ oxidoreductase (deaminating) (R00243)
   H2O, water + Glutamate + Nicotinamide adenine dinucleotide => Nicotinamide adenine dinucleotide - reduced + alpha-Ketoglutarate, 2-Oxoglutarate + H+, proton + Ammonia  (chloroplast)
   Genes: ATTul_0_5G51990
   Note: Imported from aragem model, gpr from Uniprot

3. L-glutamate:ferredoxin oxidoreductase (transaminating) (R00021_EXP_2), EC 1.4.7.1
   alpha-Ketoglutarate, 2-Oxoglutarate + Glutamine + 2 H+, proton + 2 Reduced ferredoxin => 2 Glutamate + 2 Oxidized ferredoxin  (chloroplast)
   Genes: ATTul_0_5G12960

4. L-glutamate:ferredoxin oxidoreductase (transaminating) (R00021_EXP_3), EC 1.4.7.1
   alpha-Ketoglutarate, 2-Oxoglutarate + Glutamine + 2 H+, proton + 2 Reduced ferredoxin => 2 Glutamate + 2 Oxidized ferredoxin  (chloroplast)
   Genes: ATTul_0_5G51990

5. L-glutamate:NAD+ oxidoreductase (transaminating) (R00093), EC 1.4.1.14
   Nicotinamide adenine dinucleotide - reduced + alpha-Ketoglutarate, 2-Oxoglutarate + Glutamine + H+, proton => 2 Glutamate + Nicotinamide adenine dinucleotide  (chloroplast)
   Genes: ATTul_0_5G51990

6. L-glutamate:NADP+ oxidoreductase (transaminating) (R00114), EC 1.4.1.13
   Nicotinamide adenine dinucleotide phosphate - reduced + alpha-Ketoglutarate, 2-Oxoglutarate + Glutamine + H+, proton => Nicotinamide adenine dinucleotide phosphate + 2 Glutamate  (chloroplast)
   Genes: ATTul_0_5G51990

7. L-glutamate:NAD+ oxidoreductase (deaminating) (reversible) (R00243_REV)
   Nicotinamide adenine dinucleotide - reduced + alpha-Ketoglutarate, 2-Oxoglutarate + H+, proton + Ammonia => H2O, water + Glutamate + Nicotinamide adenine dinucleotide  (chloroplast)
   Genes: ATTul_0_5G51990
   Note: Imported from aragem model, gpr from Uniprot

8. carbon-dioxide:ammonia ligase (ADP-forming,carbamate-phosphorylating) (R00149)
   H2O, water + 2 Adenosine 5-triphosphate + CO2, carbon dioxide + Ammonia => 2 Adenosine 5-diphosphate + Orthophosphate + 3 H+, proton + Carbamoyl phosphate  (chloroplast)
   Genes: ATTul_0_1G36750
   Note: Imported from aragem model, gpr from Uniprot

9. ATP:carbamate phosphotransferase (reversible) (R01395_REV_EXP_1), EC 6.3.5.5
   Adenosine 5-diphosphate + H+, proton + Carbamoyl phosphate => Adenosine 5-triphosphate + Carbamate  (chloroplast)
   Genes: ATTul_0_1G36750

10. ATP:carbamate phosphotransferase (R01395_EXP_1), EC 6.3.5.5
   Adenosine 5-triphosphate + Carbamate => Adenosine 5-diphosphate + H+, proton + Carbamoyl phosphate  (chloroplast)
   Genes: ATTul_0_1G36750

11. ATP:carbamate phosphotransferase (reversible) (R01395_REV_EXP_2), EC 6.3.5.5
   Adenosine 5-diphosphate + H+, proton + Carbamoyl phosphate => Adenosine 5-triphosphate + Carbamate  (chloroplast)
   Genes: ATTul_0_3G36640

12. ATP:carbamate phosphotransferase (R01395_EXP_2), EC 6.3.5.5
   Adenosine 5-triphosphate + Carbamate => Adenosine 5-diphosphate + H+, proton + Carbamoyl phosphate  (chloroplast)
   Genes: ATTul_0_3G36640

13. carbamate hydro-lyase; (R03546)
   H+, proton + Bicarbonate + Cyanate => Carbamate + CO2, carbon dioxide  (chloroplast)
   Note: Evidence and GPR from Uniprot or BRENDA

14. carbonate hydro-lyase (carbon-dioxide-forming) (reversible) (R10092_REV), EC 4.2.1.1
   H2O, water + CO2, carbon dioxide => H+, proton + Bicarbonate  (chloroplast)
   Genes: ATTul_0_3G10560

15. carbonate hydro-lyase (carbon-dioxide-forming) (R10092), EC 4.2.1.1
   H+, proton + Bicarbonate => H2O, water + CO2, carbon dioxide  (chloroplast)
   Genes: ATTul_0_3G10560

Genes: ATTul_0_2G40030, ATTul_0_5G12960, ATTul_0_5G51990, ATTul_0_1G36750, ATTul_0_3G36640, ATTul_0_3G10560